cerevisiaeMod2 (notblank/Sacaromises-B-and-C): Tyrosine metabolism
Organism: Saccharomyces cerevisiae S288C
6 reactions and 2 genes.
The model file names no subsystems; reactions are grouped by the subsystem or pathway that their identifiers have in BiGG, VMH, KEGG or MetaCyc, so a group may be only a fragment of its pathway.

- 3-(4-Hydroxyphenyl)pyruvate + O2 => CO2 + Homogentisate in the cytosol. 4 Hydroxyphenylpyruvateoxygen oxidoreductase (EC 1.13.11.27), no gene assigned.
- Homogentisate + O2 => 4 Maleylacetoacetate + H+ in the cytosol. Homogentisateoxygen 1 2 oxidoreductase  decyclizing (EC 1.13.11.5), no gene assigned.
- 4 Maleylacetoacetate => 4 Fumarylacetoacetate in the cytosol. Maleylacetoacetate isomerase (EC 5.2.1.2), no gene assigned.
- 4 Fumarylacetoacetate + H2O => Acetoacetate + Fumarate + H+ in the cytosol. Fumarylacetoacetase (EC 3.7.1.2), no gene assigned.
- Formaldehyde + Reduced glutathione + Nicotinamide adenine dinucleotide <=> S-Formylglutathione + H+ + Nicotinamide adenine dinucleotide - reduced in the cytosol. Formaldehyde dehydrogenase (EC 1.1.1.284, 1.2.1.1), encoded by SFA1 [YDL168W].
- 3-(4-Hydroxyphenyl)pyruvate + L-Glutamate => 2-Oxoglutarate + L-Tyrosine in the mitochondria. Tyrosine transaminase  irreversible  mitochondrial (EC 2.6.1.1, 2.6.1.5, 2.6.1.57), encoded by AAT1 [YKL106W].